256466.0 (lanl/friendlyNets): adenosylcobalamin biosynthesis II (aerobic)
Organism: Pseudomonas japonica
3 reactions and 3 genes.
The model file names no subsystems; reactions are grouped by the subsystem or pathway that their identifiers have in BiGG, VMH, KEGG or MetaCyc, so a group may be only a fragment of its pathway.

- S-Adenosyl-L-methionine + UroporphyrinogenIII ⇌ Precorrin 1 + S-Adenosyl-homocysteine + H+ in the cytosol. S-adenosyl-L-methionine:uroporphyrinogen-III C-methyltransferase (EC 2.1.1.107), encoded by SNS91340.1 or SNS51126.1.
- S-Adenosyl-L-methionine + Precorrin 1 ⇌ S-Adenosyl-homocysteine + Precorrin 2 in the cytosol. S-adenosyl-L-methionine:precorrin-1 C-methyltransferase (EC 2.1.1.107), encoded by SNS91340.1 or SNS51126.1.
- O2 + FMNH2 ⇌ dialurate + H+ + D-Erythrose4-phosphate + Dimethylbenzimidazole in the cytosol. rxn41287_c0 (EC 1.13.11.79), encoded by SNS81534.1 or SNS81534.1.

Genes: SNS91340.1, SNS51126.1, SNS81534.1